A KEGG organism pathway
Organism: Apibacter sp. B3706
The steps and any description are KEGG's general ones. This genome's genes are matched to them by orthology.
Only part of this genome's gene assignments is listed here.

Reactions:
D-Ribose 5-phosphate + D-Glyceraldehyde 3-phosphate + L-Glutamine => Pyridoxal phosphate. D-Ribose 5-phosphate + D-Glyceraldehyde 3-phosphate + L-Glutamine <=> Pyridoxal phosphate + L-Glutamate + 3 H2O + Orthophosphate (R10089, EC 4.3.3.6). Catalysed by pyridoxal 5'-phosphate synthase pdxS subunit: pdxS (G8C41_02580).

Name of this pathway: Vitamin B6 metabolism - Apibacter sp. B3706
KEGG pathway apic00750
Class: Metabolism > Metabolism of cofactors and vitamins
